One subsystem of AGORA2 Escherichia coli KTE142, a genome-scale metabolic model of Escherichia coli KTE142, version 2.01: 5 reactions and 7 genes.

1. 6-phospho-3-hexuloisomerase, EC 5.3.1.27
   D-arabino-6-Phospho-hex-3-ulose <-> D-Fructose 6-phosphate  (cytosol)
   Genes: A1YU_RS07365 or WP_001460841.1 or WP_001149581.1

2. alpha,beta-Dihydroxyethyl-TPP:formaldehyde glycolaldehydetransferase
   alpha,beta-Dihydroxyethyl-ThDP + formaldehyde <-> glycerone + proton + Thiamine diphosphate  (cytosol)
   Genes: WP_001570767.1

3. D-Xylulose-5-phosphate:formaldehyde glycolaldehydetransferase
   formaldehyde + D-xylulose 5-phosphate(2-) <-> glycerone + Glyceraldehyde 3-phosphate  (cytosol)
   Genes: WP_001570767.1

4. formaldehyde dehydrogenase, EC 1.1.1, 1.1.1.284
   hydroxymethylglutathione + Nicotinamide adenine dinucleotide <-> S-formylglutathionate(1-) + proton + Nicotinamide adenine dinucleotide - reduced  (cytosol)
   Genes: A1YU_RS01150 or WP_000842102.1

5. S-(hydroxymethyl)glutathione:NADP+ oxidoreductase, EC 1.1.1.284
   S-(hydroxymethyl)glutathione(1-) + Nicotinamide adenine dinucleotide phosphate <-> S-formylglutathionate(1-) + proton + Nicotinamide adenine dinucleotide phosphate - reduced  (cytosol)
   Genes: WP_001569566.1 or (A1YU_RS01150 or WP_000842102.1)

Subsystem: Methane metabolism